Pentose phosphate pathway in Flavonifractor plautii YL31
Subsystem of EMBL GEMs Flavonifractor plautii YL31, a genome-scale metabolic model of Flavonifractor plautii YL31. It holds 8 reactions and 11 genes.
The model file names no subsystems; reactions are grouped by the subsystem or pathway that their identifiers have in BiGG, VMH, KEGG or MetaCyc, so a group may be only a fragment of its pathway.

1. 2-dehydro-3-deoxy-phosphogluconate aldolase (EDA), EC 4.1.2.55
   2-Dehydro-3-deoxy-D-gluconate 6-phosphate → Glyceraldehyde 3-phosphate + Pyruvate  (cytosol)
   Genes: WP_044938244.1 or WP_065535430.1

2. Transketolase (TKT1), EC 2.2.1.1
   Alpha-D-Ribose 5-phosphate + D-Xylulose 5-phosphate ⇌ Glyceraldehyde 3-phosphate + Sedoheptulose 7-phosphate  (cytosol)
   Genes: WP_065534486.1 and WP_065534487.1

3. Transketolase (TKT2), EC 2.2.1.1
   D-Erythrose 4-phosphate + D-Xylulose 5-phosphate ⇌ D-Fructose 6-phosphate + Glyceraldehyde 3-phosphate  (cytosol)
   Genes: WP_065534486.1 and WP_065534487.1

4. Phosphofructokinase (s7p) (PFK_3), EC 2.7.1.11
   ATP + Sedoheptulose 7-phosphate → ADP + H+ + Sedoheptulose 1,7-bisphosphate  (cytosol)
   Genes: GXM20_RS11265 or pfkA or WP_065535174.1

5. Sedoheptulose 1,7-bisphosphate D-glyceraldehyde-3-phosphate-lyase (FBA3), EC 4.1.2.13
   Sedoheptulose 1,7-bisphosphate ⇌ Dihydroxyacetone phosphate + D-Erythrose 4-phosphate  (cytosol)
   Genes: WP_065533808.1

6. Glucose 6 phosphate isomerase (G6PI), EC 5.3.1.9
   D-Glucose 6-phosphate ⇌ Beta D glucose 6 phosphate  (cytosol)
   Genes: WP_065533922.1

7. Ribose-5-phosphate isomerase (RPI), EC 5.3.1.6
   Alpha-D-Ribose 5-phosphate ⇌ D-Ribulose 5-phosphate  (cytosol)
   Genes: WP_021633112.1

8. Ribulose 5-phosphate 3-epimerase (RPE), EC 5.1.3.1
   D-Ribulose 5-phosphate ⇌ D-Xylulose 5-phosphate  (cytosol)
   Genes: WP_065534289.1